AGORA2 Salmonella enterica subsp enterica serovar Agona str 04 O 05: Glutathione metabolism
Organism: Salmonella enterica subsp enterica serovar Agona str 04 O 05
13 reactions and 24 genes.

- L-cysteinylglycine + Water -> L-cysteine + Glycine in the cytosol. Alanyl Aminopeptidase (Cys-Gly) (EC 3.4.11.1, 3.4.11.2, 3.4.11.23, 3.4.13.-, 3.4.13.18), encoded by (SA04_RS26530 or WP_001018214.1) or SA04_RS22215 or SA04_RS17610 or SA04_RS24715 or SA04_RS10480 or (WP_000133541.1 or SA04_RS23985) or (SA04_RS22520 or SA04_RS10480). Rhea 28786; KEGG R00899; MetaNetX MNXR95828.
- ATP + L-cysteine + L-glutamate -> ADP + gamma-L-Glutamyl-L-cysteine + proton + hydrogenphosphate in the cytosol. Gamma-Glutamylcysteine Synthetase (EC 6.3.2.2), encoded by WP_000611821.1 or SA04_RS10610 or WP_001196911.1. Rhea 13288; KEGG R00894; MetaNetX MNXR100074.
- ATP + gamma-L-Glutamyl-L-cysteine + Glycine -> ADP + Reduced glutathione + proton + hydrogenphosphate in the cytosol. Glutathione Synthetase (EC 6.3.2.3), encoded by SA04_RS08435 or WP_000593248.1. Rhea 13560; KEGG R00497; MetaNetX MNXR100450.
- 15(S)-HPETE(1-) + 2 Reduced glutathione <-> Oxidized glutathione + Water + (15S)-15-Hydroxy-5,8,11-cis-13-trans-eicosatetraenoate in the cytosol. Glutathione: 15-HPETE oxidoreductase, encoded by WP_001181566.1 or SA04_RS09115.
- 2 Reduced glutathione + Nicotinamide adenine dinucleotide phosphate <-> Oxidized glutathione + proton + Nicotinamide adenine dinucleotide phosphate - reduced in the cytosol. glutathione disulfide reductase (EC 1.8.1.7), encoded by SA04_RS11415. MetaNetX MNXR2826.
- 2 Reduced glutathione + Hydrogen peroxide -> Oxidized glutathione + 2 Water in the cytosol. Glutathione Peroxidase (EC 1.11.1.9), encoded by (WP_001181566.1 or SA04_RS09115) or (WP_001181566.1 or SA04_RS09115). MetaNetX MNXR2828.
- (gamma-Glutamylcysteine)n-glycine + Reduced glutathione <-> [Glu(-Cys)]n+1-Gly + Glycine in the cytosol. Glutathione:poly(4-glutamyl-cysteinyl)glycine 4-glutamylcysteinyltransferase, encoded by WP_000805111.1.
- gamma-L-Glutamyl-L-cysteine -> 5-oxoprolinate + L-cysteine in the cytosol. (5-L-Glutamyl)-L-Amino-Acid 5-Glutamyltransferase (Cyclizing) (EC 2.3.2.4), encoded by WP_001219167.1. KEGG R02743; MetaNetX MNXR105350.
- 5-oxoprolinate + ATP + 2 Water -> ADP + L-glutamate + proton + hydrogenphosphate in the cytosol. 5-Oxoproline Amidohydrolase (ATP-Hydrolysing) (Ir) (EC 3.5.2.9), encoded by SA04_RS08355 or WP_000105550.1. MetaNetX MNXR33124.
- L-3-Cyanoalanine + L-glutamate + proton <-> gamma-Glutamyl-beta-cyanoalanine + Water in the cytosol. (5-Glutamyl)-peptide:amino-acid 5-glutamyltransferase (EC 2.3.2.2), encoded by SA04_RS11200. MetaNetX MNXR74185.
- L-3-Cyanoalanine + L-glutamate + 2 proton -> gamma-Glutamyl-3-aminopropiononitrile + Carbon dioxide + Water in the cytosol. (5-Glutamyl)-peptide:amino-acid 5-glutamyltransferase (EC 2.3.2.2), encoded by SA04_RS11200. MetaNetX MNXR79647.
- L-cysteinylglycine + L-glutamate -> Reduced glutathione + Water in the cytosol. Gamma-glutamyltransferase (EC 2.3.2.2), encoded by SA04_RS11200. MetaNetX MNXR31648.
- N1,N8-Bis(glutathionyl)spermidine + Hydroperoxide <-> Water + ROH + Trypanothione disulfide in the cytosol. trypanothione:hydroperoxide oxidoreductase, encoded by WP_000152297.1 or WP_001068686.1.